Desulfovibrio_1 (cgj-tang/MAMBO_MCMC_run): Valine, leucine and isoleucine biosynthesis
Organism: Nitratidesulfovibrio vulgaris DP4
10 reactions and 6 genes.
The model file names no subsystems; reactions are grouped by the subsystem or pathway that their identifiers have in BiGG, VMH, KEGG or MetaCyc, so a group may be only a fragment of its pathway.

1. acetyl CoA 3 methyl 2 oxobutanoate C acetyltransferase thioester hydrolysing carboxymethyl forming (rxn00902_c0), EC 2.3.3.13, 4.1.3.12
   H2O + Acetyl-CoA + 3-Methyl-2-oxobutanoate => CoA + H+ + 2-Isopropylmalate  (cytosol_0)
   Genes: fig|391774.8.peg.556

2. 2-Isopropylmalate hydro-lyase (rxn02789_c0), EC 4.2.1.33
   2-Isopropylmalate <=> H2O + 2-Isopropylmaleate  (cytosol_0)
   Genes: (fig|391774.8.peg.554) or (fig|391774.8.peg.555) or ((fig|391774.8.peg.554) and (fig|391774.8.peg.555))

3. 3-Isopropylmalate hydro-lyase (rxn02811_c0), EC 4.2.1.33
   3-Isopropylmalate <=> H2O + 2-Isopropylmaleate  (cytosol_0)
   Genes: (fig|391774.8.peg.554) or (fig|391774.8.peg.555) or ((fig|391774.8.peg.555) and (fig|391774.8.peg.554))

4. (S)-2-Aceto-2-hydroxybutanoate:NADP+ oxidoreductase (isomerizing) (rxn03436_c0), EC 1.1.1.86, 5.4.99.3
   2-Aceto-2-hydroxybutanoate <=> (R)-3-Hydroxy-3-methyl-2-oxopentanoate  (cytosol_0)
   Genes: (fig|391774.8.peg.1903) or (fig|391774.8.peg.1903)

5. 2 3 Dihydroxy 3 methylpentanoate NADP oxidoreductase isomerizing (rxn03435_c0), EC 1.1.1.86
   NADP + 2,3-Dihydroxy-3-methylvalerate <=> NADPH + H+ + (R)-3-Hydroxy-3-methyl-2-oxopentanoate  (cytosol_0)
   Genes: (fig|391774.8.peg.1903) or (fig|391774.8.peg.1903)

6. 3-Isopropylmalate:NAD+ oxidoreductase (rxn03062_c0), EC 1.1.1.85
   NAD + 3-Isopropylmalate <=> NADH + H+ + 2-isopropyl-3-oxosuccinate  (cytosol_0)
   Genes: (fig|391774.8.peg.552) or (fig|391774.8.peg.552)

7. 2-Oxo-4-methyl-3-carboxypentanoate decarboxylation (rxn01208_c0)
   H+ + 2-isopropyl-3-oxosuccinate => CO2 + 4MOP  (cytosol_0)
   Genes: fig|391774.8.peg.552

8. 2 3 Dihydroxy 3 methylpentanoate hydro lyase (rxn03437_c0), EC 4.2.1.9
   2,3-Dihydroxy-3-methylvalerate => H2O + 3MOP  (cytosol_0)
   Genes: fig|391774.8.peg.183

9. 2R 3S 3 methylmalate NAD oxidoreductase (rxn00735_c0), EC 1.1.1.85
   NADH + CO2 + 2-Oxobutyrate <=> NAD + D-erythro-3-Methylmalate  (cytosol_0)
   Genes: fig|391774.8.peg.552

10. 2 3 Dihydroxy 3 methylbutanoate NADP oxidoreductase isomerizing (rxn03068_c0), EC 1.1.1.86
   NADP + 2,3-Dihydroxy-isovalerate <=> NADPH + H+ + 2-Oxo-3-hydroxyisovalerate  (cytosol_0)
   Genes: (fig|391774.8.peg.1903) or (fig|391774.8.peg.1903)

Genes: fig|391774.8.peg.556, fig|391774.8.peg.1903, fig|391774.8.peg.554, fig|391774.8.peg.555, fig|391774.8.peg.552, fig|391774.8.peg.183